Achromobacter xylosoxidans GCA_022488545.1 (cristalzucsd/Achromobacter_xylosoxidans): Membrane Lipid Metabolism
Organism: Achromobacter xylosoxidans
43 reactions and 42 genes.
The model file names no subsystems; reactions are grouped by the subsystem or pathway that their identifiers have in BiGG, VMH, KEGG or MetaCyc, so a group may be only a fragment of its pathway.

reaction | equation | compartment | EC | gene rule | PMID
Acyl-CoA dehydrogenase (octadecanoyl-CoA) | Stearoyl-CoA (n-C18:0CoA) + FAD <-> FADH2 + Trans-Octadec-2-enoyl-CoA | cytoplasm | - | G_MCH4579613__46__1 | -
3-hydroxyacyl-CoA dehydratase (3-hydroxyoctadecanoyl-CoA) | (S)-3-Hydroxyoctadecanoyl-CoA <-> Trans-Octadec-2-enoyl-CoA + H2O | cytoplasm | 4.2.1.134, 4.2.1.17 | G_MCH4581428__46__1 or G_MCH4581427__46__1 or G_MCH4583958__46__1 or G_MCH4583779__46__1 or G_MCH4583363__46__1 or G_MCH4582875__46__1 or G_MCH4581017__46__1 or G_MCH4583795__46__1 or G_MCH4583999__46__1 or G_MCH4579611__46__1 or G_MCH4579594__46__1 or G_MCH4578407__46__1 | -
3-cis-2-trans-enoyl-CoA isomerase | Octadecenoyl-CoA (n-C18:1CoA) <-> Trans-Octadec-2-enoyl-CoA | cytoplasm | 5.3.3.8 | G_MCH4579611__46__1 | -
Acyl-CoA dehydrogenase (dodecanoyl-CoA) | Dodecanoyl-CoA (n-C12:0CoA) + FAD <-> FADH2 + Trans-Dodec-2-enoyl-CoA | cytoplasm | 1.3.99.3, 1.3.99.-, 1.3.3.6, 1.3.8.8, 1.3.8.7 | G_MCH4583365__46__1 or G_MCH4583797__46__1 or G_MCH4580323__46__1 | -
3-hydroxyacyl-CoA dehydratase (3-hydroxydodecanoyl-CoA) | (S)-3-Hydroxydodecanoyl-CoA <-> H2O + Trans-Dodec-2-enoyl-CoA | cytoplasm | 4.2.1.17, 4.2.1.74 | G_MCH4581428__46__1 or G_MCH4581427__46__1 or G_MCH4583958__46__1 or G_MCH4583779__46__1 or G_MCH4583363__46__1 or G_MCH4582875__46__1 or G_MCH4581017__46__1 or G_MCH4583795__46__1 or G_MCH4583999__46__1 or G_MCH4579611__46__1 or G_MCH4579594__46__1 or G_MCH4578407__46__1 | -
Acyl-CoA dehydrogenase (octanoyl-CoA) | Octanoyl-CoA (n-C8:0CoA) + FAD <-> FADH2 + Trans-Oct-2-enoyl-CoA | cytoplasm | 1.3.99.3, 1.3.99.-, 1.3.3.6, 1.3.8.8, 1.3.8.7 | G_MCH4583365__46__1 or G_MCH4583797__46__1 or G_MCH4580323__46__1 | -
3-hydroxyacyl-CoA dehydratase (3-hydroxyoctanoyl-CoA) | (S)-3-Hydroxyoctanoyl-CoA <-> H2O + Trans-Oct-2-enoyl-CoA | cytoplasm | 4.2.1.17, 4.2.1.74 | G_MCH4581428__46__1 or G_MCH4581427__46__1 or G_MCH4581427__46__1 or G_MCH4583958__46__1 or G_MCH4583958__46__1 or G_MCH4583958__46__1 or G_MCH4582875__46__1 or G_MCH4582875__46__1 or G_MCH4583795__46__1 or G_MCH4579611__46__1 or G_MCH4579609__46__1 or G_MCH4579594__46__1 or G_MCH4578407__46__1 | -
Acyl-CoA dehydrogenase (hexanoyl-CoA) | Hexanoyl-CoA (n-C6:0CoA) + FAD <-> FADH2 + Trans-Hex-2-enoyl-CoA | cytoplasm | 1.3.99.3 | G_MCH4579613__46__1 | -
3-hydroxyacyl-CoA dehydratase (3-hydroxyhexanoyl-CoA) | (S)-3-Hydroxyhexanoyl-CoA <-> Trans-Hex-2-enoyl-CoA + H2O | cytoplasm | 4.2.1.17, 4.2.1.74 | G_MCH4581428__46__1 or G_MCH4581427__46__1 or G_MCH4581427__46__1 or G_MCH4583958__46__1 or G_MCH4583958__46__1 or G_MCH4583958__46__1 or G_MCH4582875__46__1 or G_MCH4582875__46__1 or G_MCH4583795__46__1 or G_MCH4579611__46__1 or G_MCH4579609__46__1 or G_MCH4579594__46__1 or G_MCH4578407__46__1 | -
Acyl-CoA dehydrogenase (decanoyl-CoA) | Decanoyl-CoA (n-C10:0CoA) + FAD <-> FADH2 + Trans-Dec-2-enoyl-CoA | cytoplasm | 1.3.99.3 | G_MCH4579613__46__1 | -
3-hydroxyacyl-CoA dehydratase (3-hydroxydecanoyl-CoA) | (S)-3-Hydroxydecanoyl-CoA <-> Trans-Dec-2-enoyl-CoA + H2O | cytoplasm | 4.2.1.17, 4.2.1.74 | - | -
Acyl-CoA dehydrogenase (tetradecanoyl-CoA) | Tetradecanoyl-CoA (n-C14:0CoA) + FAD <-> FADH2 + Trans-Tetradec-2-enoyl-CoA | cytoplasm | 1.3.99.3, 1.3.8.9, 1.3.99.-, 1.3.3.6, 1.3.8.8, 1.3.8.7 | G_MCH4583365__46__1 or G_MCH4583797__46__1 or G_MCH4580323__46__1 | -
3-hydroxyacyl-CoA dehydratase (3-hydroxytetradecanoyl-CoA) | (S)-3-Hydroxytetradecanoyl-CoA <-> H2O + Trans-Tetradec-2-enoyl-CoA | cytoplasm | 4.2.1.17, 4.2.1.74 | - | -
3-cis-2-trans-enoyl-CoA isomerase | Tetradecenoyl-CoA (n-C14:1CoA) <-> Trans-Tetradec-2-enoyl-CoA | cytoplasm | 5.3.3.8 | G_MCH4579611__46__1 | -
3-hydroxyacyl-CoA dehydrogenase (3-oxooctadecanoyl-CoA), peroxisomal | H+ + 3-Oxooctadecanoyl-CoA + NADH <-> (S)-3-Hydroxyoctadecanoyl-CoA + NAD+ | cytoplasm | 1.1.1.35 | G_MCH4580773__46__1 or G_MCH4582862__46__1 or G_MCH4579609__46__1 or G_MCH4580281__46__1 | -
Acetyl-CoA acyltransferase (hexadecanoyl-CoA), (r) | 3-Oxooctadecanoyl-CoA + CoA <-> Acetyl-CoA + Palmitoyl-CoA (n-C16:0CoA) | cytoplasm | - | G_MCH4579612__46__1 or G_MCH4578551__46__1 | -
Acetyl-CoA carboxylase | Acetyl-CoA + ATP + Bicarbonate -> H+ + ADP + Phosphate + Malonyl CoA | cytoplasm | 6.4.1.2 | (G_MCH4579901__46__1 and G_MCH4582291__46__1) or G_MCH4582931__46__1 or G_MCH4580110__46__1 | -
Malonyl-CoA-ACP transacylase | Malonyl CoA + Acyl carrier protein <-> Malonyl-[acyl-carrier protein] + CoA | cytoplasm | 2.3.1.85, 2.3.1.86, 2.3.1.0, 2.3.1.39, 2.3.1.- | G_MCH4580934__46__1 | -
Beta-ketoacyl-ACP synthase | H+ + Acetyl-ACP + Malonyl-[acyl-carrier protein] -> Acetoacetyl-ACP + CO2 + Acyl carrier protein | cytoplasm | 2.3.1.180, 2.3.1.85, 2.3.1.86, 2.3.1.179, 2.3.1.-, 2.3.1.41 | G_MCH4580937__46__1 | -
Acetyl-CoA ACP transacylase | Acetyl-CoA + Acyl carrier protein <-> Acetyl-ACP + CoA | cytoplasm | 2.3.1.180, 2.3.1.85, 2.3.1.86, 2.3.1.179, 2.3.1.-, 2.3.1.38, 2.3.1.41 | G_MCH4580937__46__1 or G_MCH4580933__46__1 or G_MCH4581252__46__1 | -
Malonyl-ACP decarboxylase | H+ + Malonyl-[acyl-carrier protein] -> Acetyl-ACP + CO2 | cytoplasm | 4.1.1.87 | G_MCH4580937__46__1 | -
Beta-ketoacyl-ACP synthase (2) | H+ + Acetyl-CoA + Malonyl-[acyl-carrier protein] -> Acetoacetyl-ACP + CoA + CO2 | cytoplasm | 2.3.1.180 | G_MCH4580933__46__1 | -
Acetyl-CoA C-acyltransferase (tetradecanoyl-CoA) (r) | Acetyl-CoA + Tetradecanoyl-CoA (n-C14:0CoA) <-> 3-Oxohexadecanoyl-CoA + CoA | cytoplasm | 2.3.1.9, 2.3.1.16, 2.3.1.155 | G_MCH4579913__46__1 or G_MCH4583739__46__1 or G_MCH4583796__46__1 or G_MCH4583017__46__1 or G_MCH4578880__46__1 or G_MCH4578887__46__1 or G_MCH4579612__46__1 or G_MCH4579608__46__1 or G_MCH4580324__46__1 or G_MCH4578551__46__1 | -
3-hydroxyacyl-CoA dehydrogenase (3-oxohexadecanoyl-CoA) | 3-Oxohexadecanoyl-CoA + H+ + NADH <-> NAD+ + (S)-3-Hydroxyhexadecanoyl-CoA | cytoplasm | 1.1.1.35, 1.1.1.211 | G_MCH4580773__46__1 or G_MCH4582862__46__1 or G_MCH4583795__46__1 or G_MCH4583795__46__1 or G_MCH4579609__46__1 or G_MCH4580281__46__1 | -
3-hydroxyacyl-CoA dehydratase (3-hydroxyhexadecanoyl-CoA) | (S)-3-Hydroxyhexadecanoyl-CoA <-> H2O + Trans-Hexadec-2-enoyl-CoA | cytoplasm | 4.2.1.17, 4.2.1.74 | G_MCH4579611__46__1 | -
Acyl-CoA dehydrogenase (hexadecanoyl-CoA) | Palmitoyl-CoA (n-C16:0CoA) + FAD <-> FADH2 + Trans-Hexadec-2-enoyl-CoA | cytoplasm | 1.3.99.3, 1.3.8.9, 1.3.99.-, 1.3.3.6, 1.3.8.8, 1.3.8.7 | G_MCH4583365__46__1 or G_MCH4583797__46__1 or G_MCH4580323__46__1 | -
3-cis-2-trans-enoyl-CoA isomerase | Hexadecenoyl-CoA (n-C16:1CoA) <-> Trans-Hexadec-2-enoyl-CoA | cytoplasm | 5.3.3.8 | G_MCH4579611__46__1 | -
Acetyl-CoA C-acyltransferase (butanoyl-CoA) (r) | Acetyl-CoA + Butanoyl-CoA <-> 3-Oxohexanoyl-CoA + CoA | cytoplasm | 2.3.1.9, 2.3.1.16 | G_MCH4579913__46__1 or G_MCH4583739__46__1 or G_MCH4583796__46__1 or G_MCH4583017__46__1 or G_MCH4578880__46__1 or G_MCH4578887__46__1 or G_MCH4579612__46__1 or G_MCH4579608__46__1 or G_MCH4580324__46__1 or G_MCH4578551__46__1 | -
3-hydroxyacyl-CoA dehydrogenase (3-oxohexanoyl-CoA) | H+ + 3-Oxohexanoyl-CoA + NADH <-> NAD+ + (S)-3-Hydroxyhexanoyl-CoA | cytoplasm | 1.1.1.35, 1.1.1.211 | G_MCH4580773__46__1 or G_MCH4582862__46__1 or G_MCH4579609__46__1 or G_MCH4580281__46__1 | -
Acetyl-CoA C-acyltransferase (hexanoyl-CoA) (r) | Acetyl-CoA + Hexanoyl-CoA (n-C6:0CoA) <-> 3-Oxooctanoyl-CoA + CoA | cytoplasm | 2.3.1.9 | G_MCH4578551__46__1 | -
3-hydroxyacyl-CoA dehydrogenase (3-oxooctanoyl-CoA) | H+ + 3-Oxooctanoyl-CoA + NADH <-> NAD+ + (S)-3-Hydroxyoctanoyl-CoA | cytoplasm | 1.1.1.35, 1.1.1.211 | G_MCH4580773__46__1 or G_MCH4582862__46__1 or G_MCH4583795__46__1 or G_MCH4579611__46__1 or G_MCH4579609__46__1 or G_MCH4580281__46__1 | -
Acetyl-CoA C-acyltransferase (octanoyl-CoA) (r) | Acetyl-CoA + Octanoyl-CoA (n-C8:0CoA) <-> 3-Oxodecanoyl-CoA + CoA | cytoplasm | 2.3.1.9, 2.3.1.16 | G_MCH4579913__46__1 or G_MCH4583739__46__1 or G_MCH4583796__46__1 or G_MCH4583017__46__1 or G_MCH4578880__46__1 or G_MCH4578887__46__1 or G_MCH4579612__46__1 or G_MCH4579608__46__1 or G_MCH4580324__46__1 or G_MCH4578551__46__1 | -
3-hydroxyacyl-CoA dehydrogenase (3-oxodecanoyl-CoA) | H+ + 3-Oxodecanoyl-CoA + NADH <-> NAD+ + (S)-3-Hydroxydecanoyl-CoA | cytoplasm | 1.1.1.35, 1.1.1.211 | G_MCH4580773__46__1 or G_MCH4582862__46__1 or G_MCH4583795__46__1 or G_MCH4583795__46__1 or G_MCH4579609__46__1 or G_MCH4580281__46__1 | -
Acetyl-CoA C-acyltransferase (decanoyl-CoA) (r) | Acetyl-CoA + Decanoyl-CoA (n-C10:0CoA) <-> 3-Oxododecanoyl-CoA + CoA | cytoplasm | 2.3.1.9 | G_MCH4578551__46__1 | -
3-hydroxyacyl-CoA dehydrogenase (3-oxododecanoyl-CoA) | H+ + 3-Oxododecanoyl-CoA + NADH <-> NAD+ + (S)-3-Hydroxydodecanoyl-CoA | cytoplasm | 1.1.1.35, 1.1.1.211 | G_MCH4580773__46__1 or G_MCH4582862__46__1 or G_MCH4583795__46__1 or G_MCH4583795__46__1 or G_MCH4579609__46__1 or G_MCH4580281__46__1 | -
Acetyl-CoA C-acyltransferase (dodecanoyl-CoA) (r) | Acetyl-CoA + Dodecanoyl-CoA (n-C12:0CoA) <-> 3-Oxotetradecanoyl-CoA + CoA | cytoplasm | 2.3.1.9, 2.3.1.16 | G_MCH4579913__46__1 or G_MCH4583739__46__1 or G_MCH4583796__46__1 or G_MCH4583017__46__1 or G_MCH4578880__46__1 or G_MCH4578887__46__1 or G_MCH4579612__46__1 or G_MCH4579608__46__1 or G_MCH4580324__46__1 or G_MCH4578551__46__1 | -
3-hydroxyacyl-CoA dehydrogenase (3-oxotetradecanoyl-CoA) | H+ + 3-Oxotetradecanoyl-CoA + NADH <-> NAD+ + (S)-3-Hydroxytetradecanoyl-CoA | cytoplasm | 1.1.1.35, 1.1.1.211 | G_MCH4580773__46__1 or G_MCH4582862__46__1 or G_MCH4583795__46__1 or G_MCH4583795__46__1 or G_MCH4579609__46__1 or G_MCH4580281__46__1 | -
Acetyl-CoA C-acetyltransferase | 2 Acetyl-CoA <-> Acetoacetyl-CoA + CoA | cytoplasm | 2.3.1.9 | G_MCH4578551__46__1 | -
3-hydroxyacyl-CoA dehydrogenase (acetoacetyl-CoA) | H+ + Acetoacetyl-CoA + NADH <-> (S)-3-Hydroxybutanoyl-CoA + NAD+ | cytoplasm | 1.1.1.35 | G_MCH4580773__46__1 or G_MCH4582862__46__1 or G_MCH4579609__46__1 or G_MCH4580281__46__1 or G_MCH4583795__46__1 or G_MCH4578564__46__1 or G_MCH4579611__46__1 | -
3-hydroxyacyl-CoA dehydratase (3-hydroxybutanoyl-CoA) | (S)-3-Hydroxybutanoyl-CoA <-> H2O + Crotonoyl-CoA | cytoplasm | 4.2.1.150, 4.2.1.17, 4.2.1.55 | G_MCH4581428__46__1 or G_MCH4581427__46__1 or G_MCH4581427__46__1 or G_MCH4583958__46__1 or G_MCH4583958__46__1 or G_MCH4583958__46__1 or G_MCH4582875__46__1 or G_MCH4582875__46__1 or G_MCH4583795__46__1 or G_MCH4579611__46__1 or G_MCH4579609__46__1 or G_MCH4579594__46__1 or G_MCH4578407__46__1 | -
Acyl-CoA dehydrogenase (butanoyl-CoA) | FADH2 + Crotonoyl-CoA -> Butanoyl-CoA + FAD | cytoplasm | - | G_MCH4581096__46__1 | -
Acyl-CoA dehydrogenase (butanoyl-CoA) | Butanoyl-CoA + FAD -> FADH2 + Crotonoyl-CoA | cytoplasm | 1.3.99.3, 1.3.8.1, 1.3.99.-, 1.3.3.6, 1.3.8.7 | G_MCH4581096__46__1 or G_MCH4580322__46__1 | -
Acetyl-CoA:oxalate CoA-transferase | Acetyl-CoA + Oxalate <-> Acetate + Oxalyl-CoA | cytoplasm | - | G_MCH4580774__46__1 | -

Genes: G_MCH4579901__46__1, G_MCH4582291__46__1, G_MCH4582931__46__1, G_MCH4580110__46__1, G_MCH4580937__46__1, G_MCH4580773__46__1, G_MCH4582862__46__1, G_MCH4583795__46__1, G_MCH4579609__46__1, G_MCH4580281__46__1, G_MCH4581428__46__1, G_MCH4581427__46__1, G_MCH4583958__46__1, G_MCH4582875__46__1, G_MCH4579611__46__1, G_MCH4579594__46__1, G_MCH4578407__46__1, G_MCH4580934__46__1, G_MCH4580933__46__1, G_MCH4581252__46__1, G_MCH4579913__46__1, G_MCH4583739__46__1, G_MCH4583796__46__1, G_MCH4583017__46__1, G_MCH4578880__46__1, G_MCH4578887__46__1, G_MCH4579612__46__1, G_MCH4579608__46__1, G_MCH4580324__46__1, G_MCH4578551__46__1, G_MCH4583779__46__1, G_MCH4583363__46__1, G_MCH4581017__46__1, G_MCH4583999__46__1, G_MCH4578564__46__1, G_MCH4583365__46__1, G_MCH4583797__46__1, G_MCH4580323__46__1, G_MCH4579613__46__1, G_MCH4581096__46__1, G_MCH4580322__46__1, G_MCH4580774__46__1